2-methyladeninyl adenosylcobamide biosynthesis from adenosylcobinamide-GDP in an organism or community that the file does not name
Subsystem of output_orthofinder_from_HS (PaulineGHG/aucomana), a genome-scale metabolic model of an organism or community that the file does not name. It holds 3 reactions and 3 genes.

- β-nicotinate D-ribonucleotide + 2-methyladenine → nicotinate + 2-methyladenine ribotide phosphate + H+ in the cytosol. nicotinate-nucleotide--dimethylbenzimidazole phosphoribosyltransferase, encoded by EC042_2229.
- adenosylcobinamide-GDP + 2-methyladenine ribotide phosphate → Coα-[α-(2-methyladenin-9-yl)]-Coβ-adenosylcobamide 5'-phosphate + GMP + H+ in the cytosol. cobalamin 5'-phosphate synthase, encoded by EC042_2230.
- Coα-[α-(2-methyladenin-9-yl)]-Coβ-adenosylcobamide 5'-phosphate + H2O → Coα-[α-(2-methyladenin-7-yl)]-Coβ-adenosylcobamide + phosphate in the cytosol. alpha-ribazole phosphatase, encoded by EC042_0673.

Genes: EC042_2229, EC042_2230, EC042_0673